biotin biosynthesis I in an organism or community that the file does not name
Subsystem of bin60.mdl (vicru93/Community-scale-metabolic-modelling-in-AD), a genome-scale metabolic model of an organism or community that the file does not name. It holds 6 reactions and 9 genes.
The model file names no subsystems; reactions are grouped by the subsystem or pathway that their identifiers have in BiGG, VMH, KEGG or MetaCyc, so a group may be only a fragment of its pathway.

reaction | equation | compartment | EC | gene rule | PMID
rxn47768_c0: 3-oxo-glutaryl-[acp] methyl ester synthase | Malonyl-acyl-carrierprotein- + Malonyl-acp-methyl-ester <=> CO2 + ACP + 3-Ketoglutaryl-ACP-methyl-ester | cytosol | - | bin60.fa_assembly.RAST.CDS.215_mRNA and bin60.fa_assembly.RAST.CDS.215 | -
rxn21857_c0: 3-oxo-glutaryl-[acp] methyl ester reductase | NADPH + H+ + 3-Ketoglutaryl-ACP-methyl-ester <=> NADP + 3-Hydroxyglutaryl-ACP-methyl-ester | cytosol | 1.1.1.100 | bin60.fa_assembly.RAST.CDS.217 and bin60.fa_assembly.RAST.CDS.1738 | -
rxn21858_c0: RXN-11477 | 3-Hydroxyglutaryl-ACP-methyl-ester => H2O + Enoylglutaryl-ACP-methyl-esters | cytosol | 4.2.1.59 | bin60.fa_assembly.RAST.CDS.214_mRNA and bin60.fa_assembly.RAST.CDS.214 | -
rxn21861_c0: 3-oxo-pimeloyl-[acp] methyl ester reductase | NADPH + H+ + 3-Ketopimeloyl-ACP-methyl-esters <=> NADP + 3-hydroxypimeloyl-ACP-methyl-esters | cytosol | 1.1.1.100 | (bin60.fa_assembly.RAST.CDS.1717 and bin60.fa_assembly.RAST.CDS.1717_mRNA) or (bin60.fa_assembly.RAST.CDS.217 and bin60.fa_assembly.RAST.CDS.1738) | -
rxn21862_c0: RXN-11481 | 3-hydroxypimeloyl-ACP-methyl-esters => H2O + Enoylpimeloyl-ACP-methyl-esters | cytosol | 4.2.1.59 | bin60.fa_assembly.RAST.CDS.214_mRNA and bin60.fa_assembly.RAST.CDS.214 | -
rxn21863_c0: RXN-11482 | NADPH + H+ + Enoylpimeloyl-ACP-methyl-esters <=> NADP + O-[S-(6-methoxycarbonylhexanoyl)pantetheine-4'-phosphoryl]-L-serine(1-) residue | cytosol | 1.3.1.10 | bin60.fa_assembly.RAST.CDS.219 | -

Genes: bin60.fa_assembly.RAST.CDS.217, bin60.fa_assembly.RAST.CDS.1738, bin60.fa_assembly.RAST.CDS.215_mRNA, bin60.fa_assembly.RAST.CDS.215, bin60.fa_assembly.RAST.CDS.1717, bin60.fa_assembly.RAST.CDS.1717_mRNA, bin60.fa_assembly.RAST.CDS.214_mRNA, bin60.fa_assembly.RAST.CDS.214, bin60.fa_assembly.RAST.CDS.219